blankName (saracardoso/Metabolic_Models): Beta oxidation of unsaturated fatty acids (n-9) (peroxisomal)
Organism: Homo sapiens
38 reactions and 9 genes.

- hexacosenoyl-CoA + O2 => H2O2 + trans,cis-2,17-hexacosadienoyl-CoA in the peroxisome. MAR03326 (EC 1.3.3.6), encoded by ACOX3 or ACOX1.
- H2O + trans,cis-2,17-hexacosadienoyl-CoA => 3(S)-hydroxy-hexacosenoyl-CoA in the peroxisome. MAR03327 (EC 4.2.1.17), encoded by HADHA and EHHADH and ECI1 and ECI2.
- 3(S)-hydroxy-hexacosenoyl-CoA + NAD+ => 3-oxo-hexacosenoyl-CoA + H+ + NADH in the peroxisome. MAR03328 (EC 1.1.1.35, 1.1.1.211), encoded by ACAA1 and EHHADH and HSD17B4.
- 3-oxo-hexacosenoyl-CoA + CoA => (15Z)-tetracosenoyl-CoA + acetyl-CoA in the peroxisome. MAR03329 (EC 2.3.1.16), encoded by ACAA1 and MYO5B.
- (15Z)-tetracosenoyl-CoA + O2 => H2O2 + trans,cis-2,15-tetracosadienoyl-CoA in the peroxisome. MAR03330 (EC 1.3.3.6), encoded by ACOX3 or ACOX1.
- H2O + trans,cis-2,15-tetracosadienoyl-CoA => 3(S)-hydroxy-cis-15-tetracosaenoyl-CoA in the peroxisome. MAR03331 (EC 4.2.1.17), encoded by HADHA and EHHADH and ECI1 and ECI2.
- 3(S)-hydroxy-cis-15-tetracosaenoyl-CoA + NAD+ => 3-oxo-cis-15-tetracosaenoyl-CoA + H+ + NADH in the peroxisome. MAR03332 (EC 1.1.1.35, 1.1.1.211), encoded by ACAA1 and EHHADH and HSD17B4.
- 3-oxo-cis-15-tetracosaenoyl-CoA + CoA => (13Z)-docosenoyl-CoA + acetyl-CoA in the peroxisome. MAR03333 (EC 2.3.1.16), encoded by ACAA1 and MYO5B.
- (13Z)-docosenoyl-CoA + O2 => H2O2 + trans,cis-2,13-docosadienoyl-CoA in the peroxisome. MAR03334 (EC 1.3.3.6), encoded by ACOX3 or ACOX1.
- H2O + trans,cis-2,13-docosadienoyl-CoA => 3(S)-hydroxy-13-cis-docosenoyl-CoA in the peroxisome. MAR03335 (EC 4.2.1.17), encoded by HADHA and EHHADH and ECI1 and ECI2.
- 3(S)-hydroxy-13-cis-docosenoyl-CoA + NAD+ => 3-oxo-13cis-docosenoyl-CoA + H+ + NADH in the peroxisome. MAR03336 (EC 1.1.1.35, 1.1.1.211), encoded by ACAA1 and EHHADH and HSD17B4.
- 3-oxo-13cis-docosenoyl-CoA + CoA => (11Z)-eicosenoyl-CoA + acetyl-CoA in the peroxisome. MAR03337 (EC 2.3.1.16), encoded by ACAA1 and MYO5B.
- (11Z)-eicosenoyl-CoA + O2 => H2O2 + trans,cis-2,11-eicosadienoyl-CoA in the peroxisome. MAR03338 (EC 1.3.3.6), encoded by ACOX3 or ACOX1.
- H2O + trans,cis-2,11-eicosadienoyl-CoA => 3(S)-hydroxy-11-cis-eicosenoyl-CoA in the peroxisome. MAR03339 (EC 4.2.1.17), encoded by HADHA and EHHADH and ECI1 and ECI2.
- 3(S)-hydroxy-11-cis-eicosenoyl-CoA + NAD+ => 3-oxo-11-cis-eicosenoyl-CoA + H+ + NADH in the peroxisome. MAR03340 (EC 1.1.1.35, 1.1.1.211), encoded by ACAA1 and EHHADH and HSD17B4.
- 3-oxo-11-cis-eicosenoyl-CoA + CoA => acetyl-CoA + oleoyl-CoA in the peroxisome. MAR03341 (EC 2.3.1.16), encoded by ACAA1 and MYO5B.
- O2 + oleoyl-CoA => H2O2 + trans,cis-octadeca-2,9-dienoyl-CoA in the peroxisome. MAR03342 (EC 1.3.3.6), encoded by ACOX3 or ACOX1.
- H2O + trans,cis-octadeca-2,9-dienoyl-CoA => (S)-3-hydroxyoleyleoyl-CoA in the peroxisome. MAR03343 (EC 4.2.1.17), encoded by HADHA and EHHADH and ECI1 and ECI2.
- (S)-3-hydroxyoleyleoyl-CoA + NAD+ => 3-oxooleoyl-CoA + H+ + NADH in the peroxisome. MAR03344 (EC 1.1.1.35, 1.1.1.211), encoded by ACAA1 and EHHADH and HSD17B4.
- 3-oxooleoyl-CoA + CoA => 7-hexadecenoyl-CoA + acetyl-CoA in the peroxisome. MAR03345 (EC 2.3.1.16), encoded by ACAA1 and MYO5B.
- 7-hexadecenoyl-CoA + O2 => H2O2 + trans,cis-hexadeca-2,7-dienoyl-CoA in the peroxisome. MAR03346 (EC 1.3.3.6), encoded by ACOX3 or ACOX1. PMID 1047780, 8973539, 11135616.
- H2O + trans,cis-hexadeca-2,7-dienoyl-CoA => (S)-3-hydroxy-7-hexadecenoyl-CoA in the peroxisome. MAR03347 (EC 4.2.1.17), encoded by HADHA and EHHADH and ECI1 and ECI2. PMID 9920399, 10407780, 9568246, 7923814.
- (S)-3-hydroxy-7-hexadecenoyl-CoA + NAD+ => 3-oxo-7-hexadecenoyl-CoA + H+ + NADH in the peroxisome. MAR03348 (EC 1.1.1.35, 1.1.1.211), encoded by ACAA1 and EHHADH and HSD17B4. PMID 7923814, 8319713, 11427448, 9920399.
- 3-oxo-7-hexadecenoyl-CoA + CoA => 5-tetradecenoyl-CoA + acetyl-CoA in the peroxisome. MAR03349 (EC 2.3.1.16), encoded by ACAA1 and MYO5B. PMID 7923814, 9920399, 9568246.
- 5-tetradecenoyl-CoA + O2 => H2O2 + trans,cis-myristo-2,5-dienoyl-CoA in the peroxisome. MAR03350 (EC 1.3.3.6), encoded by ACOX3 or ACOX1. PMID 1047780, 8973539, 11135616.
- H2O + trans,cis-myristo-2,5-dienoyl-CoA => cis-(3S)-hydroxytetradec-5-enoyl-CoA in the peroxisome. MAR03351 (EC 4.2.1.17), encoded by HADHA and EHHADH and ECI1 and ECI2. PMID 9568246, 7923814, 9920399, 10407780.
- cis-(3S)-hydroxytetradec-5-enoyl-CoA + NAD+ => 3-oxomyrist-5-enoyl-CoA + H+ + NADH in the peroxisome. MAR03352 (EC 1.1.1.35, 1.1.1.211), encoded by ACAA1 and EHHADH and HSD17B4. PMID 8319713, 11427448, 9920399, 7923814.
- 3-oxomyrist-5-enoyl-CoA + CoA => (3Z)-dodecenoyl-CoA + acetyl-CoA in the peroxisome. MAR03353 (EC 2.3.1.16), encoded by ACAA1 and MYO5B. PMID 9920399, 9568246, 7923814.
- (2E)-dodecenoyl-CoA <=> (3Z)-dodecenoyl-CoA in the peroxisome. MAR03355 (EC 5.3.3.8), encoded by HADHA and EHHADH and ECI1 and ECI2. PMID 8486162.
- O2 + palmitoleoyl-CoA => H2O2 + trans,cis-hexadeca-2,9-dienoyl-CoA in the peroxisome. MAR03364 (EC 1.3.3.6), encoded by ACOX3 or ACOX1. PMID 1047780, 8973539, 11135616. Closed in the default model.
- H2O + trans,cis-hexadeca-2,9-dienoyl-CoA => (S)-3-hydroxypalmitoleoyl-CoA in the peroxisome. MAR03365 (EC 4.2.1.17), encoded by HADHA and EHHADH and ECI1 and ECI2. PMID 9920399, 10407780, 9568246, 7923814.
- (S)-3-hydroxypalmitoleoyl-CoA + NAD+ => 3-oxopalmitoleoyl-CoA + H+ + NADH in the peroxisome. MAR03367 (EC 1.1.1.35, 1.1.1.211), encoded by ACAA1 and EHHADH and HSD17B4. PMID 7923814, 8319713, 11427448, 9920399.
- 3-oxopalmitoleoyl-CoA + CoA => (7Z)-tetradecenoyl-CoA + acetyl-CoA in the peroxisome. MAR03368 (EC 2.3.1.16), encoded by ACAA1 and MYO5B. PMID 7923814, 9920399, 9568246.
- (7Z)-tetradecenoyl-CoA + O2 => H2O2 + trans,cis-myristo-2,7-dienoyl-CoA in the peroxisome. MAR03369 (EC 1.3.3.6), encoded by ACOX3 or ACOX1. PMID 1047780, 8973539, 11135616.
- H2O + trans,cis-myristo-2,7-dienoyl-CoA => cis-(3S)-hydroxytetradec-7-enoyl-CoA in the peroxisome. MAR03370 (EC 4.2.1.17), encoded by HADHA and EHHADH and ECI1 and ECI2. PMID 9568246, 7923814, 9920399, 10407780.
- cis-(3S)-hydroxytetradec-7-enoyl-CoA + NAD+ => 3-oxomyrist-7-enoyl-CoA + H+ + NADH in the peroxisome. MAR03372 (EC 1.1.1.35, 1.1.1.211), encoded by ACAA1 and EHHADH and HSD17B4. PMID 8319713, 11427448, 9920399, 7923814.
- 3-oxomyrist-7-enoyl-CoA + CoA => (5Z)-dodecenoyl-CoA + acetyl-CoA in the peroxisome. MAR03373 (EC 2.3.1.16), encoded by ACAA1 and MYO5B. PMID 9920399, 9568246, 7923814.
- (2E)-dodecenoyl-CoA <=> (5Z)-dodecenoyl-CoA in the peroxisome. MAR03375 (EC 5.3.3.8), encoded by HADHA and EHHADH and ECI1 and ECI2.

Genes: ACOX3, ACOX1, HADHA, EHHADH, ECI1, ECI2, ACAA1, HSD17B4, MYO5B